Pyruvate metabolism - Chlamydia trachomatis L1/115
KEGG pathway ctlj00620
Organism: Chlamydia trachomatis L1/115 (Prokaryotes > Bacteria > Chlamydiota > Chlamydia)
Projected from a reference pathway through KEGG orthologs, so not all of it need apply to this organism.
Class: Metabolism > Carbohydrate metabolism

Pyruvate oxidation, pyruvate => acetyl-CoA (module M00307, complete in this genome)
1) Pyruvate + Thiamin diphosphate => 2-(alpha-Hydroxyethyl)thiamine diphosphate. Pyruvate + Thiamin diphosphate <=> 2-(alpha-Hydroxyethyl)thiamine diphosphate + CO2 (R00014, EC 1.2.4.1). Catalysed by pyruvate dehydrogenase E1 component subunit alpha: L1115_00251; pyruvate dehydrogenase E1 component subunit beta: L1115_00252.
2) 2-(alpha-Hydroxyethyl)thiamine diphosphate + Enzyme N6-(lipoyl)lysine <=> [Dihydrolipoyllysine-residue acetyltransferase] S-acetyldihydrolipoyllysine + Thiamin diphosphate (R03270, EC 1.2.4.1). Catalysed by pyruvate dehydrogenase E1 component subunit alpha: L1115_00251; pyruvate dehydrogenase E1 component subunit beta: L1115_00252.
3) [Dihydrolipoyllysine-residue acetyltransferase] S-acetyldihydrolipoyllysine <=> Acetyl-CoA + Enzyme N6-(dihydrolipoyl)lysine. Acetyl-CoA + Enzyme N6-(dihydrolipoyl)lysine <=> CoA + [Dihydrolipoyllysine-residue acetyltransferase] S-acetyldihydrolipoyllysine (R02569, EC 2.3.1.12). Catalysed by pyruvate dehydrogenase E2 component (dihydrolipoyllysine-residue acetyltransferase): L1115_00253.
* Alternative to steps 1-3: Pyruvate => Acetyl-CoA. Pyruvate + CoA + NAD+ <=> Acetyl-CoA + CO2 + NADH + H+ (R00209, EC 1.2.1.104). Catalysed by pyruvate dehydrogenase E1 component subunit alpha: L1115_00251; pyruvate dehydrogenase E1 component subunit beta: L1115_00252; dihydrolipoyl dehydrogenase: L1115_00585; pyruvate dehydrogenase E2 component (dihydrolipoyllysine-residue acetyltransferase): L1115_00253.
4) Enzyme N6-(dihydrolipoyl)lysine <=> Enzyme N6-(lipoyl)lysine. Enzyme N6-(dihydrolipoyl)lysine + NAD+ <=> Enzyme N6-(lipoyl)lysine + NADH + H+ (R07618, EC 1.8.1.4). Catalysed by dihydrolipoyl dehydrogenase: L1115_00585.

Further reactions
* Oxaloacetate <=> (S)-Malate. (S)-Malate + NAD+ <=> Oxaloacetate + NADH + H+ (R00342, EC 1.1.1.37). Catalysed by malate dehydrogenase: L1115_00390.
* Phosphoenolpyruvate => Pyruvate. ATP + Pyruvate <=> ADP + Phosphoenolpyruvate (R00200, EC 2.7.1.40). Catalysed by pyruvate kinase: L1115_00343.
* Acetyl-CoA => Malonyl-CoA. ATP + Acetyl-CoA + HCO3- <=> ADP + Orthophosphate + Malonyl-CoA (R00742, EC 6.4.1.2). Catalysed by acetyl-CoA carboxylase, biotin carboxylase subunit: L1115_00126; acetyl-CoA carboxylase carboxyl transferase subunit alpha: L1115_00271; acetyl-CoA carboxylase carboxyl transferase subunit beta: L1115_00299; acetyl-CoA carboxylase biotin carboxyl carrier protein: L1115_00125.
* Phosphoenolpyruvate => Pyruvate. Nucleoside triphosphate + Pyruvate <=> NDP + Phosphoenolpyruvate (R02320, EC 2.7.1.40). Catalysed by pyruvate kinase: L1115_00343.
* Oxaloacetate <=> Phosphoenolpyruvate. GTP + Oxaloacetate <=> GDP + Phosphoenolpyruvate + CO2 (R00431, EC 4.1.1.32). Catalysed by phosphoenolpyruvate carboxykinase (GTP): L1115_00751.
* Oxaloacetate <=> Phosphoenolpyruvate. ITP + Oxaloacetate <=> IDP + Phosphoenolpyruvate + CO2 (R00726, EC 4.1.1.32). Catalysed by phosphoenolpyruvate carboxykinase (GTP): L1115_00751.
* (S)-Malate <=> Fumarate. (S)-Malate <=> Fumarate + H2O (R01082, EC 4.2.1.2). Catalysed by fumarate hydratase, class II: L1115_00912.

Modules complete in this genome
* Pyruvate oxidation, pyruvate => acetyl-CoA (M00307)
